Pathway: Amino sugar and nucleotide sugar metabolism - Klebsiella pneumoniae subsp. pneumoniae ATCC 43816 KPPR1
KEGG pathway kpt00520
Organism: Klebsiella pneumoniae subsp. pneumoniae ATCC 43816 KPPR1 (Prokaryotes > Bacteria > Enterobacteria > Klebsiella)
Derived from the reference map by orthology, which does not show that the pathway is active here.
Class: Metabolism > Carbohydrate metabolism

## UDP-MurNAc biosynthesis, Fru-6P => UDP-MurNAc (module M00995, complete in this genome)
Step 1: D-Fructose 6-phosphate => D-Glucosamine 6-phosphate. L-Glutamine + D-Fructose 6-phosphate <=> L-Glutamate + D-Glucosamine 6-phosphate (R00768, EC 2.6.1.16). Catalysed by glutamine---fructose-6-phosphate transaminase (isomerizing): glmS (VK055_3341).
Step 2: D-Glucosamine 6-phosphate <=> alpha-D-Glucosamine 1-phosphate. alpha-D-Glucosamine 1-phosphate <=> D-Glucosamine 6-phosphate (R02060, EC 5.4.2.10). Catalysed by phosphoglucosamine mutase: glmM (VK055_3891).
Step 3: alpha-D-Glucosamine 1-phosphate => N-Acetyl-alpha-D-glucosamine 1-phosphate. Acetyl-CoA + alpha-D-Glucosamine 1-phosphate <=> CoA + N-Acetyl-alpha-D-glucosamine 1-phosphate (R05332, EC 2.3.1.157). Catalysed by bifunctional UDP-N-acetylglucosamine pyrophosphorylase / glucosamine-1-phosphate N-acetyltransferase: glmU (VK055_3340).
Step 4: N-Acetyl-alpha-D-glucosamine 1-phosphate => UDP-N-acetyl-alpha-D-glucosamine. UTP + N-Acetyl-alpha-D-glucosamine 1-phosphate <=> Diphosphate + UDP-N-acetyl-alpha-D-glucosamine (R00416, EC 2.7.7.23). Catalysed by bifunctional UDP-N-acetylglucosamine pyrophosphorylase / glucosamine-1-phosphate N-acetyltransferase: glmU.
Step 5: UDP-N-acetyl-alpha-D-glucosamine => UDP-N-acetyl-3-(1-carboxyvinyl)-D-glucosamine. Phosphoenolpyruvate + UDP-N-acetyl-alpha-D-glucosamine <=> UDP-N-acetyl-3-(1-carboxyvinyl)-D-glucosamine + Orthophosphate (R00660, EC 2.5.1.7). Catalysed by UDP-N-acetylglucosamine 1-carboxyvinyltransferase: murA (VK055_3878).
Step 6: UDP-N-acetyl-3-(1-carboxyvinyl)-D-glucosamine => UDP-N-acetylmuramate. UDP-N-acetylmuramate + NAD+ <=> UDP-N-acetyl-3-(1-carboxyvinyl)-D-glucosamine + NADH + H+ (R03191, EC 1.3.1.98). Catalysed by UDP-N-acetylmuramate dehydrogenase: murB (VK055_3124). Alternatively: UDP-N-acetylmuramate + NADP+ <=> UDP-N-acetyl-3-(1-carboxyvinyl)-D-glucosamine + NADPH + H+ (R03192, EC 1.3.1.98). Catalysed by UDP-N-acetylmuramate dehydrogenase: murB.

## UDP-Glc biosynthesis, Glc => UDP-Glc (module M00549, complete in this genome)
Step 1: alpha-D-Glucose => alpha-D-Glucose 6-phosphate. ATP + alpha-D-Glucose <=> ADP + alpha-D-Glucose 6-phosphate (R01786, EC 2.7.1.2). Catalysed by glucokinase: glk (VK055_4774).
Step 2: alpha-D-Glucose 6-phosphate <=> D-Glucose 1-phosphate. D-Glucose 1-phosphate <=> alpha-D-Glucose 6-phosphate (R00959, EC 5.4.2.2). Catalysed by phosphoglucomutase: pgm (VK055_1820).
Step 3: D-Glucose 1-phosphate <=> UDP-glucose. UTP + D-Glucose 1-phosphate <=> Diphosphate + UDP-glucose (R00289, EC 2.7.7.9). Catalysed by UTP--glucose-1-phosphate uridylyltransferase: galU (VK055_0250), galF (VK055_5012).

## GDP-Man biosynthesis, Fru-6P => GDP-Man (module M01000, complete in this genome)
Step 1: D-Fructose 6-phosphate <=> D-Mannose 6-phosphate. D-Mannose 6-phosphate <=> D-Fructose 6-phosphate (R00772, EC 5.3.1.8). Catalysed by mannose-6-phosphate isomerase: manA (VK055_0991).
Step 2: D-Mannose 6-phosphate <=> D-Mannose 1-phosphate (R01818, EC 5.4.2.8). Catalysed by phosphomannomutase: manB (VK055_5028).
Step 3: D-Mannose 1-phosphate <=> GDP-mannose. GTP + D-Mannose 1-phosphate <=> Diphosphate + GDP-mannose (R00885, EC 2.7.7.13). Catalysed by mannose-1-phosphate guanylyltransferase: manC (VK055_5027).

## UDP-Gal biosynthesis, Gal => UDP-Gal (module M00554, complete in this genome)
Step 1: alpha-D-Galactose => alpha-D-Galactose 1-phosphate. ATP + alpha-D-Galactose <=> ADP + alpha-D-Galactose 1-phosphate (R01092, EC 2.7.1.6). Catalysed by galactokinase: galK (VK055_1765).
Step 2: alpha-D-Galactose 1-phosphate <=> UDP-alpha-D-galactose. UDP-glucose + alpha-D-Galactose 1-phosphate <=> D-Glucose 1-phosphate + UDP-alpha-D-galactose (R00955, EC 2.7.7.12). Catalysed by UDPglucose--hexose-1-phosphate uridylyltransferase: galT (VK055_1764).

## UDP-GlcA/GalA biosynthesis, UDP-Glc => UDP-GlcA => UDP-GalA (module M00999, complete in this genome)
Step 1: UDP-glucose => UDP-glucuronate. UDP-glucose + H2O + 2 NAD+ <=> UDP-glucuronate + 2 NADH + 2 H+ (R00286, EC 1.1.1.22). Catalysed by UDPglucose 6-dehydrogenase: ugd (VK055_5029).
Step 2: UDP-glucuronate <=> UDP-D-galacturonate (R01385, EC 5.1.3.6). Catalysed by UDP-glucuronate 4-epimerase: VK055_5030.

## UDP-Galf biosynthesis, UDP-Glc => UDP-Galf (module M01004, complete in this genome)
Step 1: UDP-glucose <=> UDP-alpha-D-galactose (R00291, EC 5.1.3.2). Catalysed by UDP-glucose 4-epimerase: galE (VK055_1763).
Step 2: UDP-alpha-D-galactose <=> UDP-alpha-D-galactofuranose (R00505, EC 5.4.99.9). Catalysed by UDP-galactopyranose mutase: glf (VK055_5034).

## Further reactions
* 1,6-Anhydro-N-acetyl-beta-muramate => N-Acetylmuramic acid 6-phosphate. ATP + 1,6-Anhydro-N-acetyl-beta-muramate + H2O <=> ADP + N-Acetylmuramic acid 6-phosphate (R12755, EC 2.7.1.170). Catalysed by anhydro-N-acetylmuramic acid kinase: anmK (VK055_0499).
* N-Acetyl-D-glucosamine => N-Acetyl-D-glucosamine 6-phosphate. ATP + N-Acetyl-D-glucosamine <=> ADP + N-Acetyl-D-glucosamine 6-phosphate (R01201, EC 2.7.1.59). Catalysed by N-acetylglucosamine kinase: nagK (VK055_1347).
* D-Glucosamine 6-phosphate => D-Fructose 6-phosphate. D-Glucosamine 6-phosphate + H2O <=> D-Fructose 6-phosphate + Ammonia (R00765, EC 3.5.99.6). Catalysed by glucosamine-6-phosphate deaminase: nagB (VK055_1832).
* UDP-N-acetyl-alpha-D-glucosamine <=> UDP-N-acetyl-D-mannosamine (R00420, EC 5.1.3.14). Catalysed by UDP-N-acetylglucosamine 2-epimerase (non-hydrolysing): VK055_3189.
* Chitin => N-Acetyl-D-glucosamine. Chitin + H2O <=> N-Acetyl-D-glucosamine + Chitin (R01206, EC 3.2.1.14). Catalysed by chitinase: VK055_1259.
* N-Acetyl-D-mannosamine 6-phosphate <=> N-Acetyl-D-glucosamine 6-phosphate. N-Acetyl-D-glucosamine 6-phosphate <=> N-Acetyl-D-mannosamine 6-phosphate (R02087, EC 5.1.3.9). Catalysed by N-acylglucosamine-6-phosphate 2-epimerase: yhcJ (VK055_3851).
* N-Acetyl-D-glucosamine 6-phosphate => D-Glucosamine 6-phosphate. N-Acetyl-D-glucosamine 6-phosphate + H2O <=> D-Glucosamine 6-phosphate + Acetate (R02059, EC 3.5.1.25). Catalysed by N-acetylglucosamine-6-phosphate deacetylase: nagA (VK055_1833).
* N-Acetyl-D-glucosamine => N-Acetyl-D-glucosamine 6-phosphate. Protein N(pi)-phospho-L-histidine + N-Acetyl-D-glucosamine <=> Protein histidine + N-Acetyl-D-glucosamine 6-phosphate (R05199, EC 2.7.1.193). Catalysed by sugar PTS system EIIA component: crr (VK055_4747); N-acetylglucosamine PTS system EIICBA or EIICB component: nagE (VK055_1831).
* Chitin => Chitobiose. Chitin + H2O <=> Chitobiose + Chitin (R02334, EC 3.2.1.14). Catalysed by chitinase: VK055_1259.
* Chitobiose => N-Acetyl-D-glucosamine. Chitobiose + H2O <=> 2 N-Acetyl-D-glucosamine (R00022, EC 3.2.1.52). Catalysed by beta-N-acetylhexosaminidase: nagZ (VK055_1361).
* N-Acetylmuramic acid 6-phosphate <=> N-Acetyl-D-glucosamine 6-phosphate. (R)-Lactate + N-Acetyl-D-glucosamine 6-phosphate <=> N-Acetylmuramic acid 6-phosphate + H2O (R08555, EC 4.2.1.126). Catalysed by N-acetylmuramic acid 6-phosphate etherase: VK055_0949, murQ (VK055_3423).
* N-Acetylmuramate => N-Acetylmuramic acid 6-phosphate. N-Acetylmuramate + Protein N(pi)-phospho-L-histidine <=> N-Acetylmuramic acid 6-phosphate + Protein histidine (R08559, EC 2.7.1.192). Catalysed by sugar PTS system EIIA component: crr; N-acetylmuramic acid PTS system EIICB component: VK055_3422.
* alpha-D-Glucose 6-phosphate <=> beta-D-Fructose 6-phosphate (R02740, EC 5.3.1.9). Catalysed by glucose-6-phosphate isomerase: VK055_3061.
* alpha-D-Glucose 6-phosphate <=> D-Fructose 6-phosphate (R13199, EC 5.3.1.9). Catalysed by glucose-6-phosphate isomerase: VK055_3061.
* D-Glucose 1-phosphate <=> ADP-glucose. ATP + D-Glucose 1-phosphate <=> Diphosphate + ADP-glucose (R00948, EC 2.7.7.27). Catalysed by glucose-1-phosphate adenylyltransferase: glgC (VK055_3675).
* D-Glucose 1-phosphate => dTDP-glucose. dTTP + D-Glucose 1-phosphate <=> Diphosphate + dTDP-glucose (R02328, EC 2.7.7.24). Catalysed by glucose-1-phosphate thymidylyltransferase: rfbA (VK055_3186).
* 1,4-beta-D-Xylan => D-Xylose. D-Xylose + 1,4-beta-D-Xylan <=> 1,4-beta-D-Xylan + H2O (R01433, EC 3.2.1.37). Catalysed by xylan 1,4-beta-xylosidase: xynB (VK055_2724).
* UDP-L-arabinose <=> UDP-L-arabinofuranose (R09009, EC 5.4.99.9). Catalysed by UDP-galactopyranose mutase: glf.
* D-Mannose => D-Mannose 6-phosphate. Protein N(pi)-phospho-L-histidine + D-Mannose <=> Protein histidine + D-Mannose 6-phosphate (R02630, EC 2.7.1.191). Catalysed by mannose PTS system EIIAB component: manX (VK055_0117); mannose PTS system EIIC component: manY (VK055_0116); mannose PTS system EIID component: manZ (VK055_0115).
* D-Fructose => D-Fructose 6-phosphate. ATP + D-Fructose <=> ADP + D-Fructose 6-phosphate (R00760, EC 2.7.1.4). Catalysed by fructokinase: VK055_2033, VK055_2219, VK055_4438.
* D-Glucose => alpha-D-Glucose 6-phosphate. Protein N(pi)-phospho-L-histidine + D-Glucose <=> Protein histidine + alpha-D-Glucose 6-phosphate (R02738, EC 2.7.1.199). Catalysed by sugar PTS system EIIA component: crr; glucose PTS system EIICB or EIICBA component: ptsG (VK055_1366); maltose/glucose PTS system EIICB component: VK055_0994, VK055_0995.

## Compounds on the reference map, across all species
UDP-glucose; D-Glucose; UDP-N-acetyl-alpha-D-glucosamine; UDP-alpha-D-galactose; D-Fructose 6-phosphate; D-Fructose; GDP-mannose; D-Glucose 1-phosphate; CMP-N-acetylneuraminate; N-Acetyl-D-glucosamine; D-Mannose; UDP-glucuronate; D-Xylose; UDP-D-xylose; D-Glucuronate; UDP-N-acetyl-D-galactosamine; D-Arabinose; L-Arabinose; alpha-D-Glucose; N-Acetylneuraminate; D-Mannose 6-phosphate; GDP-L-fucose; D-Glucosamine; D-Galacturonate; D-Glucosamine 6-phosphate; N-Acetyl-D-glucosamine 6-phosphate; GDP-glucose; alpha-D-Galactose 1-phosphate; Chitin; ADP-glucose; CDP-glucose; UDP-D-galacturonate; D-Mannose 1-phosphate; N-Acetyl-D-mannosamine; alpha-D-Glucose 6-phosphate; Pectin; Chitosan; UDP-L-arabinose; GDP-D-mannuronate; alpha-D-Galactose; Ferricytochrome b5; Ferrocytochrome b5; L-Fucose; UDP-N-acetylmuramate; N-Acetyl-D-galactosamine; UDP-N-acetyl-D-mannosamine; CDP-4-dehydro-6-deoxy-D-glucose; GDP-4-dehydro-6-deoxy-D-mannose; UDP-apiose; Chitobiose; CDP-abequose; UDP-L-rhamnose; GDP-L-galactose; 1,4-beta-D-Xylan; Arabinan; N-Acetylmuramate; GDP-6-deoxy-D-talose; L-Fucose 1-phosphate; GDP-6-deoxy-D-mannose; N-Glycoloyl-neuraminate; CDP-3,6-dideoxy-D-glucose; CDP-3,6-dideoxy-D-mannose; CMP-N-glycoloylneuraminate; UDP-alpha-D-galactofuranose; beta-L-Arabinose 1-phosphate; 1-Phospho-alpha-D-galacturonate; UDP-4-dehydro-6-deoxy-D-glucose; N-Acetyl-D-mannosamine 6-phosphate; CDP-4-dehydro-3,6-dideoxy-D-glucose; N-Acetyl-alpha-D-glucosamine 1-phosphate; UDP-N-acetyl-2-amino-2-deoxy-D-glucuronate; UDP-2-acetamido-4-dehydro-2,6-dideoxyglucose; UDP-2-acetamido-4-amino-2,4,6-trideoxy-alpha-D-glucose; UDP-N-acetyl-3-(1-carboxyvinyl)-D-glucosamine; D-Glucuronate 1-phosphate; D-Glucosaminide; alpha-D-Glucosamine 1-phosphate; UDP-N-acetyl-D-mannosaminouronate; N-Acetylneuraminate 9-phosphate; D-Galactosamine 6-phosphate; UDP-6-sulfoquinovose; UDP-N-acetyl-D-galactosaminuronic acid; GDP-L-gulose; UDP-L-Ara4N; UDP-L-Ara4FN; UDP-L-Ara4O; Undecaprenyl phosphate alpha-L-Ara4FN; Undecaprenyl phosphate alpha-L-Ara4N; alpha-D-Arabinopyranose 1-phosphate; N-Acetylmuramic acid 6-phosphate; GDP-D-arabinopyranose; CDP-4-dehydro-3,6-dideoxy-D-glucose epimer; CDP-ascarylose; UDP-4-keto-rhamnose; N-Acetyl-alpha-D-galactosamine 1-phosphate; UDP-L-arabinofuranose; UDP-2,3-diacetamido-2,3-dideoxy-alpha-D-glucuronate; UDP-2,3-diacetamido-2,3-dideoxy-alpha-D-mannuronate; 1,6-Anhydro-N-acetyl-beta-muramate; UDP-2-acetamido-2,6-dideoxy-beta-L-arabino-hexos-4-ulose; UDP-4-amino-4,6-dideoxy-N-acetyl-beta-L-altrosamine; UDP-2,4-bis(acetamido)-2,4,6-trideoxy-beta-L-altropyranose; 2,4-Bis(acetamido)-2,4,6-trideoxy-beta-L-altropyranose; Pseudaminic acid; CMP-pseudaminic acid; UDP-N,N'-diacetylbacillosamine; UDP-2-acetamido-3-amino-2,3-dideoxy-alpha-D-glucuronate; UDP-2-acetamido-2-deoxy-alpha-D-ribo-hex-3-uluronate; N,N'-Diacetyllegionaminate; CMP-N,N'-diacetyllegionaminate; 2,4-Diacetamido-2,4,6-trideoxy-D-mannopyranose; GDP-4-amino-4,6-dideoxy-alpha-D-mannose; GDP-4-acetamido-4,6-dideoxy-alpha-D-mannose; 3-Deoxy-D-glycero-D-galacto-non-2-ulopyranosonate; N-Acetylmuramic acid alpha-1-phosphate; 3-Deoxy-D-glycero-D-galacto-non-2-ulopyranosonate 9-phosphate; CMP-3-deoxy-D-glycero-D-galacto-non-2-ulopyranosonate; alpha-D-Galactosamine 1-phosphate

## Modules complete in this genome
* UDP-Glc biosynthesis, Glc => UDP-Glc (M00549)
* UDP-Gal biosynthesis, Gal => UDP-Gal (M00554)
* UDP-GlcNAc biosynthesis, prokaryotes, Fru-6P => UDP-GlcNAc (M00909)
* UDP-MurNAc biosynthesis, Fru-6P => UDP-MurNAc (M00995)
* UDP-GlcA/GalA biosynthesis, UDP-Glc => UDP-GlcA => UDP-GalA (M00999)
* UDP-Galf biosynthesis, UDP-Glc => UDP-Galf (M01004)
* GDP-Man biosynthesis, Fru-6P => GDP-Man (M01000)

## Related pathways
* Glycolysis / Gluconeogenesis; Pentose and glucuronate interconversions; Fructose and mannose metabolism; Galactose metabolism; Ascorbate and aldarate metabolism; Starch and sucrose metabolism; Polyketide sugar unit biosynthesis; Acarbose and validamycin biosynthesis; Lipopolysaccharide biosynthesis; Peptidoglycan biosynthesis
